One subsystem of 813.94 (emmamglass/Bacterial_Pathogens_GENRE_Database), a genome-scale metabolic model of Chlamydia trachomatis: 3 reactions and 3 genes.
The model file names no subsystems; reactions are grouped by the subsystem or pathway that their identifiers have in BiGG, VMH, KEGG or MetaCyc, so a group may be only a fragment of its pathway.
Identifiers like wci:WS105_0555 are KEGG genes, often of other species, which seem to stand in for this genome's matching genes.

1. Biotin:CoA ligase (AMP-forming), EC 6.2.1.11, 6.3.4.10, 6.3.4.11
   BIOT + ATP => Biotinyl-5-AMP + PPi  (cytosol)
   Genes: wci:WS105_0555 or ctr:CT_725

2. Biotinyl-5'-AMP:apo-[carboxylase] ligase (AMP-forming), EC 6.3.4.10, 6.3.4.11, 6.3.4.15
   Apo-[carboxylase] + Biotinyl-5-AMP <=> AMP + 2 H+ + Holo-[carboxylase]  (cytosol)
   Genes: wci:WS105_0555 or ctr:CT_725

3. S-Adenosyl-L-Methionine:Malonyl-Coa O-Methyltransferase, EC 2.1.1.197
   S-Adenosyl-L-methionine + Malonyl-CoA <=> Malonyl-CoA methyl ester + S-Adenosyl-homocysteine  (cytosol)
   Genes: mbd:MEBOL_006868

Subsystem: Biotin metabolism